Cardiolipin Biosynthesis CL(10:0/i-12:0/18:0/a-25:0) (SMP0602575)

Organism: Rattus norvegicus
Category: Metabolite Pathway / Metabolic
Propagated by homology from SMP0180264

Description:
Cardiolipin (CL) is an important component of the inner mitochondrial membrane where it constitutes about 20% of the total lipid composition. It is essential for the optimal function of numerous enzymes that are involved in mitochondrial energy metabolism (Wikipedia). Cardiolipin biosynthesis occurs mainly in the mitochondria, but there also exists an alternative synthesis route for CDP-diacylglycerol that takes place in the endoplasmic reticulum. This second route may supplement this pathway. All membrane-localized enzymes are coloured dark green in the image. First, dihydroxyacetone phosphate (or glycerone phosphate) from glycolysis is used by the cytosolic enzyme glycerol-3-phosphate dehydrogenase [NAD(+)] to synthesize sn-glycerol 3-phosphate. Second, the mitochondrial outer membrane enzyme glycerol-3-phosphate acyltransferase esterifies an acyl-group to the sn-1 position of sn-glycerol 3-phosphate to form 1-acyl-sn-glycerol 3-phosphate (lysophosphatidic acid or LPA). Third, the enzyme 1-acyl-sn-glycerol-3-phosphate acyltransferase converts LPA into phosphatidic acid (PA or 1,2-diacyl-sn-glycerol 3-phosphate) by esterifying an acyl-group to the sn-2 position of the glycerol backbone. PA is then transferred to the inner mitochondrial membrane to continue cardiolipin synthesis. Fourth, magnesium-dependent phosphatidate cytidylyltransferase catalyzes the conversion of PA into CDP-diacylglycerol. Fifth, CDP-diacylglycerol--glycerol-3-phosphate 3-phosphatidyltransferase synthesizes phosphatidylglycerophosphate (PGP). Sixth, phosphatidylglycerophosphatase and protein-tyrosine phosphatase dephosphorylates PGP to form phosphatidylglycerol (PG). Last, cardiolipin synthase catalyzes the synthesis of cardiolipin by transferring a phosphatidyl group from a second CDP-diacylglycerol to PG. It requires a divalent metal cation cofactor.

References:
PMID 15057822, PMID 22673903, PMID 15489334, PMID 15632090